# Lipid phosphate phosphohydrolase 1 (gene PPAP2A, UniProt O14494, HMDBP00237, locus 5q11); also called PAP-2a, PAP2-alpha, PAP2a, Phosphatidate phosphohydrolase type 2a, Phosphatidic acid phosphatase 2a (part 6 of 13)

Organism: Homo sapiens

## Associated metabolites
PA(20:3(5Z,11Z,14Z)-O(8,9)/19:0); PA(20:3(5Z,11Z,14Z)-O(8,9)/19:2(10Z,13Z)); PA(20:3(5Z,11Z,14Z)-O(8,9)/20:0); PA(20:3(5Z,11Z,14Z)-O(8,9)/20:1(11Z)); PA(20:3(5Z,11Z,14Z)-O(8,9)/20:2(11Z,14Z)); PA(20:3(5Z,11Z,14Z)-O(8,9)/20:3(5Z,8Z,11Z)); PA(20:3(5Z,11Z,14Z)-O(8,9)/20:3(8Z,11Z,14Z)); PA(20:3(5Z,11Z,14Z)-O(8,9)/20:4(5Z,8Z,11Z,14Z)); PA(20:3(5Z,11Z,14Z)-O(8,9)/20:4(8Z,11Z,14Z,17Z)); PA(20:3(5Z,11Z,14Z)-O(8,9)/20:5(5Z,8Z,11Z,14Z,17Z)); PA(20:3(5Z,11Z,14Z)-O(8,9)/21:0); PA(20:3(5Z,11Z,14Z)-O(8,9)/22:0); PA(20:3(5Z,11Z,14Z)-O(8,9)/22:1(13Z)); PA(20:3(5Z,11Z,14Z)-O(8,9)/22:2(13Z,16Z)); PA(20:3(5Z,11Z,14Z)-O(8,9)/22:4(7Z,10Z,13Z,16Z)); PA(20:3(5Z,11Z,14Z)-O(8,9)/22:5(4Z,7Z,10Z,13Z,16Z)); PA(20:3(5Z,11Z,14Z)-O(8,9)/22:5(7Z,10Z,13Z,16Z,19Z)); PA(20:3(5Z,11Z,14Z)-O(8,9)/22:6(4Z,7Z,10Z,13Z,16Z,19Z)); PA(20:3(5Z,11Z,14Z)-O(8,9)/24:0); PA(20:3(5Z,11Z,14Z)-O(8,9)/24:1(15Z)); PA(20:3(5Z,11Z,14Z)-O(8,9)/2:0); PA(20:3(5Z,11Z,14Z)-O(8,9)/8:0); PA(20:3(5Z,11Z,14Z)-O(8,9)/a-13:0); PA(20:3(5Z,11Z,14Z)-O(8,9)/a-15:0); PA(20:3(5Z,11Z,14Z)-O(8,9)/a-17:0); PA(20:3(5Z,11Z,14Z)-O(8,9)/a-21:0); PA(20:3(5Z,11Z,14Z)-O(8,9)/a-25:0); PA(20:3(5Z,11Z,14Z)-O(8,9)/i-12:0); PA(20:3(5Z,11Z,14Z)-O(8,9)/i-13:0); PA(20:3(5Z,11Z,14Z)-O(8,9)/i-14:0); PA(20:3(5Z,11Z,14Z)-O(8,9)/i-15:0); PA(20:3(5Z,11Z,14Z)-O(8,9)/i-16:0); PA(20:3(5Z,11Z,14Z)-O(8,9)/i-17:0); PA(20:3(5Z,11Z,14Z)-O(8,9)/i-18:0); PA(20:3(5Z,11Z,14Z)-O(8,9)/i-19:0); PA(20:3(5Z,11Z,14Z)-O(8,9)/i-20:0); PA(20:3(5Z,11Z,14Z)-O(8,9)/i-21:0); PA(20:3(5Z,11Z,14Z)-O(8,9)/i-22:0); PA(20:3(5Z,11Z,14Z)-O(8,9)/i-24:0); PA(20:3(5Z,11Z,14Z)-O(8,9)/P-16:0); PA(20:3(5Z,8Z,11Z)-O(14R,15S)/10:0); PA(20:3(5Z,8Z,11Z)-O(14R,15S)/12:0); PA(20:3(5Z,8Z,11Z)-O(14R,15S)/13:0); PA(20:3(5Z,8Z,11Z)-O(14R,15S)/14:0); PA(20:3(5Z,8Z,11Z)-O(14R,15S)/14:1(9Z)); PA(20:3(5Z,8Z,11Z)-O(14R,15S)/15:0); PA(20:3(5Z,8Z,11Z)-O(14R,15S)/16:0); PA(20:3(5Z,8Z,11Z)-O(14R,15S)/16:1(9Z)); PA(20:3(5Z,8Z,11Z)-O(14R,15S)/17:0); PA(20:3(5Z,8Z,11Z)-O(14R,15S)/18:0); PA(20:3(5Z,8Z,11Z)-O(14R,15S)/18:1(11Z)); PA(20:3(5Z,8Z,11Z)-O(14R,15S)/18:1(9Z)); PA(20:3(5Z,8Z,11Z)-O(14R,15S)/18:2(9Z,11Z)); PA(20:3(5Z,8Z,11Z)-O(14R,15S)/18:2(9Z,12Z)); PA(20:3(5Z,8Z,11Z)-O(14R,15S)/18:3(6Z,9Z,12Z)); PA(20:3(5Z,8Z,11Z)-O(14R,15S)/18:3(9Z,12Z,15Z)); PA(20:3(5Z,8Z,11Z)-O(14R,15S)/18:4(6Z,9Z,12Z,15Z)); PA(20:3(5Z,8Z,11Z)-O(14R,15S)/19:0); PA(20:3(5Z,8Z,11Z)-O(14R,15S)/19:2(10Z,13Z)); PA(20:3(5Z,8Z,11Z)-O(14R,15S)/20:0); PA(20:3(5Z,8Z,11Z)-O(14R,15S)/20:1(11Z)); PA(20:3(5Z,8Z,11Z)-O(14R,15S)/20:2(11Z,14Z)); PA(20:3(5Z,8Z,11Z)-O(14R,15S)/20:3(5Z,8Z,11Z)); PA(20:3(5Z,8Z,11Z)-O(14R,15S)/20:3(8Z,11Z,14Z)); PA(20:3(5Z,8Z,11Z)-O(14R,15S)/20:4(5Z,8Z,11Z,14Z)); PA(20:3(5Z,8Z,11Z)-O(14R,15S)/20:4(8Z,11Z,14Z,17Z)); PA(20:3(5Z,8Z,11Z)-O(14R,15S)/20:5(5Z,8Z,11Z,14Z,17Z)); PA(20:3(5Z,8Z,11Z)-O(14R,15S)/21:0); PA(20:3(5Z,8Z,11Z)-O(14R,15S)/22:0); PA(20:3(5Z,8Z,11Z)-O(14R,15S)/22:1(13Z)); PA(20:3(5Z,8Z,11Z)-O(14R,15S)/22:2(13Z,16Z)); PA(20:3(5Z,8Z,11Z)-O(14R,15S)/22:4(7Z,10Z,13Z,16Z)); PA(20:3(5Z,8Z,11Z)-O(14R,15S)/22:5(4Z,7Z,10Z,13Z,16Z)); PA(20:3(5Z,8Z,11Z)-O(14R,15S)/22:5(7Z,10Z,13Z,16Z,19Z)); PA(20:3(5Z,8Z,11Z)-O(14R,15S)/22:6(4Z,7Z,10Z,13Z,16Z,19Z)); PA(20:3(5Z,8Z,11Z)-O(14R,15S)/24:0); PA(20:3(5Z,8Z,11Z)-O(14R,15S)/24:1(15Z)); PA(20:3(5Z,8Z,11Z)-O(14R,15S)/2:0); PA(20:3(5Z,8Z,11Z)-O(14R,15S)/8:0); PA(20:3(5Z,8Z,11Z)-O(14R,15S)/a-13:0); PA(20:3(5Z,8Z,11Z)-O(14R,15S)/a-15:0); PA(20:3(5Z,8Z,11Z)-O(14R,15S)/a-17:0); PA(20:3(5Z,8Z,11Z)-O(14R,15S)/a-21:0); PA(20:3(5Z,8Z,11Z)-O(14R,15S)/a-25:0); PA(20:3(5Z,8Z,11Z)-O(14R,15S)/i-12:0); PA(20:3(5Z,8Z,11Z)-O(14R,15S)/i-13:0); PA(20:3(5Z,8Z,11Z)-O(14R,15S)/i-14:0); PA(20:3(5Z,8Z,11Z)-O(14R,15S)/i-15:0); PA(20:3(5Z,8Z,11Z)-O(14R,15S)/i-16:0); PA(20:3(5Z,8Z,11Z)-O(14R,15S)/i-17:0); PA(20:3(5Z,8Z,11Z)-O(14R,15S)/i-18:0); PA(20:3(5Z,8Z,11Z)-O(14R,15S)/i-19:0); PA(20:3(5Z,8Z,11Z)-O(14R,15S)/i-20:0); PA(20:3(5Z,8Z,11Z)-O(14R,15S)/i-21:0); PA(20:3(5Z,8Z,11Z)-O(14R,15S)/i-22:0); PA(20:3(5Z,8Z,11Z)-O(14R,15S)/i-24:0); PA(20:3(5Z,8Z,11Z)-O(14R,15S)/P-16:0); PA(20:3(5Z,8Z,11Z)/14:0); PA(20:3(5Z,8Z,11Z)/14:1(9Z)); PA(20:3(5Z,8Z,11Z)/15:0); PA(20:3(5Z,8Z,11Z)/16:0); PA(20:3(5Z,8Z,11Z)/16:1(9Z)); PA(20:3(5Z,8Z,11Z)/18:0); PA(20:3(5Z,8Z,11Z)/18:1(11Z)); PA(20:3(5Z,8Z,11Z)/18:1(12Z)-2OH(9,10)); PA(20:3(5Z,8Z,11Z)/18:1(12Z)-O(9S,10R)); PA(20:3(5Z,8Z,11Z)/18:1(9Z)); PA(20:3(5Z,8Z,11Z)/18:1(9Z)-O(12,13)); PA(20:3(5Z,8Z,11Z)/18:2(10E,12Z)+=O(9)); PA(20:3(5Z,8Z,11Z)/18:2(9Z,11E)+=O(13)); PA(20:3(5Z,8Z,11Z)/18:2(9Z,12Z)); PA(20:3(5Z,8Z,11Z)/18:3(10,12,15)-OH(9)); PA(20:3(5Z,8Z,11Z)/18:3(6Z,9Z,12Z)); PA(20:3(5Z,8Z,11Z)/18:3(9,11,15)-OH(13)); PA(20:3(5Z,8Z,11Z)/18:3(9Z,12Z,15Z)); PA(20:3(5Z,8Z,11Z)/18:4(6Z,9Z,12Z,15Z)); PA(20:3(5Z,8Z,11Z)/20:0); PA(20:3(5Z,8Z,11Z)/20:1(11Z)); PA(20:3(5Z,8Z,11Z)/20:2(11Z,14Z)); PA(20:3(5Z,8Z,11Z)/20:3(5Z,11Z,14Z)-O(8,9)); PA(20:3(5Z,8Z,11Z)/20:3(5Z,8Z,11Z)); PA(20:3(5Z,8Z,11Z)/20:3(5Z,8Z,11Z)-O(14R,15S)); PA(20:3(5Z,8Z,11Z)/20:3(5Z,8Z,14Z)-O(11S,12R)); PA(20:3(5Z,8Z,11Z)/20:3(6,8,11)-OH(5)); PA(20:3(5Z,8Z,11Z)/20:3(8Z,11Z,14Z)); PA(20:3(5Z,8Z,11Z)/20:3(8Z,11Z,14Z)-2OH(5,6)); PA(20:3(5Z,8Z,11Z)/20:3(8Z,11Z,14Z)-O(5,6)); PA(20:3(5Z,8Z,11Z)/20:4(5E,8Z,12Z,14Z)-OH(11R)); PA(20:3(5Z,8Z,11Z)/20:4(5Z,7E,11Z,14Z)-OH(9)); PA(20:3(5Z,8Z,11Z)/20:4(5Z,8Z,10E,14Z)-OH(12S)); PA(20:3(5Z,8Z,11Z)/20:4(5Z,8Z,11Z,13E)+=O(15)); PA(20:3(5Z,8Z,11Z)/20:4(5Z,8Z,11Z,13E)-OH(15S)); PA(20:3(5Z,8Z,11Z)/20:4(5Z,8Z,11Z,14Z)); PA(20:3(5Z,8Z,11Z)/20:4(5Z,8Z,11Z,14Z)-OH(16R)); PA(20:3(5Z,8Z,11Z)/20:4(5Z,8Z,11Z,14Z)-OH(17)); PA(20:3(5Z,8Z,11Z)/20:4(5Z,8Z,11Z,14Z)-OH(18R)); PA(20:3(5Z,8Z,11Z)/20:4(5Z,8Z,11Z,14Z)-OH(19S)); PA(20:3(5Z,8Z,11Z)/20:4(5Z,8Z,11Z,14Z)-OH(20)); PA(20:3(5Z,8Z,11Z)/20:4(6E,8Z,11Z,13E)-2OH(5S,15S)); PA(20:3(5Z,8Z,11Z)/20:4(6E,8Z,11Z,14Z)+=O(5)); PA(20:3(5Z,8Z,11Z)/20:4(6E,8Z,11Z,14Z)-OH(5S)); PA(20:3(5Z,8Z,11Z)/20:4(6Z,8E,10E,14Z)-2OH(5S,12R)); PA(20:3(5Z,8Z,11Z)/20:4(7E,9E,11Z,13E)-3OH(5S,6R,15S)); PA(20:3(5Z,8Z,11Z)/20:4(8Z,11Z,14Z,17Z)); PA(20:3(5Z,8Z,11Z)/20:4(8Z,11Z,14Z,17Z)-2OH(5S,6R)); PA(20:3(5Z,8Z,11Z)/20:5(5Z,8Z,10E,14Z,17Z)-OH(12)); PA(20:3(5Z,8Z,11Z)/20:5(5Z,8Z,11Z,14Z,16E)-OH(18)); PA(20:3(5Z,8Z,11Z)/20:5(5Z,8Z,11Z,14Z,16E)-OH(18R)); PA(20:3(5Z,8Z,11Z)/20:5(5Z,8Z,11Z,14Z,17Z)); PA(20:3(5Z,8Z,11Z)/20:5(6E,8Z,11Z,14Z,17Z)-OH(5)); PA(20:3(5Z,8Z,11Z)/20:5(7Z,9Z,11E,13E,17Z)-3OH(5,6,15)); PA(20:3(5Z,8Z,11Z)/22:0); PA(20:3(5Z,8Z,11Z)/22:1(13Z)); PA(20:3(5Z,8Z,11Z)/22:2(13Z,16Z)); PA(20:3(5Z,8Z,11Z)/22:4(7Z,10Z,13Z,16Z)); PA(20:3(5Z,8Z,11Z)/22:5(4Z,7Z,10Z,13Z,16Z)); PA(20:3(5Z,8Z,11Z)/22:5(4Z,7Z,10Z,13Z,19Z)-O(16,17)); PA(20:3(5Z,8Z,11Z)/22:5(7Z,10Z,13Z,16Z,19Z)); PA(20:3(5Z,8Z,11Z)/22:6(4Z,7Z,10Z,12E,16Z,19Z)-OH(14)); PA(20:3(5Z,8Z,11Z)/22:6(4Z,7Z,10Z,13E,15E,19Z)-OH(17)); PA(20:3(5Z,8Z,11Z)/22:6(4Z,7Z,10Z,13Z,16Z,19Z)); PA(20:3(5Z,8Z,11Z)/22:6(4Z,7Z,11E,13Z,15E,19Z)-2OH(10S,17)); PA(20:3(5Z,8Z,11Z)/22:6(4Z,8Z,10Z,13Z,16Z,19Z)-OH(7)); PA(20:3(5Z,8Z,11Z)/22:6(5Z,7Z,10Z,13Z,16Z,19Z)-OH(4)); PA(20:3(5Z,8Z,11Z)/22:6(5Z,8E,10Z,13Z,15E,19Z)-2OH(7S, 17S)); PA(20:3(5Z,8Z,11Z)/24:0); PA(20:3(5Z,8Z,11Z)/24:1(15Z)); PA(20:3(5Z,8Z,11Z)/5-iso PGF2VI); PA(20:3(5Z,8Z,11Z)/6 keto-PGF1alpha); PA(20:3(5Z,8Z,11Z)/LTE4); PA(20:3(5Z,8Z,11Z)/PGD1); PA(20:3(5Z,8Z,11Z)/PGD2); PA(20:3(5Z,8Z,11Z)/PGE1); PA(20:3(5Z,8Z,11Z)/PGE2); PA(20:3(5Z,8Z,11Z)/PGF1alpha); PA(20:3(5Z,8Z,11Z)/PGF2alpha); PA(20:3(5Z,8Z,11Z)/PGJ2); PA(20:3(5Z,8Z,11Z)/TXB2); PA(20:3(5Z,8Z,14Z)-O(11S,12R)/10:0); PA(20:3(5Z,8Z,14Z)-O(11S,12R)/12:0); PA(20:3(5Z,8Z,14Z)-O(11S,12R)/13:0); PA(20:3(5Z,8Z,14Z)-O(11S,12R)/14:0); PA(20:3(5Z,8Z,14Z)-O(11S,12R)/14:1(9Z)); PA(20:3(5Z,8Z,14Z)-O(11S,12R)/15:0); PA(20:3(5Z,8Z,14Z)-O(11S,12R)/16:0); PA(20:3(5Z,8Z,14Z)-O(11S,12R)/16:1(9Z)); PA(20:3(5Z,8Z,14Z)-O(11S,12R)/17:0); PA(20:3(5Z,8Z,14Z)-O(11S,12R)/18:0); PA(20:3(5Z,8Z,14Z)-O(11S,12R)/18:1(11Z)); PA(20:3(5Z,8Z,14Z)-O(11S,12R)/18:1(9Z)); PA(20:3(5Z,8Z,14Z)-O(11S,12R)/18:2(9Z,11Z)); PA(20:3(5Z,8Z,14Z)-O(11S,12R)/18:2(9Z,12Z)); PA(20:3(5Z,8Z,14Z)-O(11S,12R)/18:3(6Z,9Z,12Z)); PA(20:3(5Z,8Z,14Z)-O(11S,12R)/18:3(9Z,12Z,15Z)); PA(20:3(5Z,8Z,14Z)-O(11S,12R)/18:4(6Z,9Z,12Z,15Z)); PA(20:3(5Z,8Z,14Z)-O(11S,12R)/19:0); PA(20:3(5Z,8Z,14Z)-O(11S,12R)/19:2(10Z,13Z)); PA(20:3(5Z,8Z,14Z)-O(11S,12R)/20:0); PA(20:3(5Z,8Z,14Z)-O(11S,12R)/20:1(11Z)); PA(20:3(5Z,8Z,14Z)-O(11S,12R)/20:2(11Z,14Z)); PA(20:3(5Z,8Z,14Z)-O(11S,12R)/20:3(5Z,8Z,11Z)); PA(20:3(5Z,8Z,14Z)-O(11S,12R)/20:3(8Z,11Z,14Z)); PA(20:3(5Z,8Z,14Z)-O(11S,12R)/20:4(5Z,8Z,11Z,14Z)); PA(20:3(5Z,8Z,14Z)-O(11S,12R)/20:4(8Z,11Z,14Z,17Z)); PA(20:3(5Z,8Z,14Z)-O(11S,12R)/20:5(5Z,8Z,11Z,14Z,17Z)); PA(20:3(5Z,8Z,14Z)-O(11S,12R)/21:0); PA(20:3(5Z,8Z,14Z)-O(11S,12R)/22:0); PA(20:3(5Z,8Z,14Z)-O(11S,12R)/22:1(13Z)); PA(20:3(5Z,8Z,14Z)-O(11S,12R)/22:2(13Z,16Z)); PA(20:3(5Z,8Z,14Z)-O(11S,12R)/22:4(7Z,10Z,13Z,16Z)); PA(20:3(5Z,8Z,14Z)-O(11S,12R)/22:5(4Z,7Z,10Z,13Z,16Z)); PA(20:3(5Z,8Z,14Z)-O(11S,12R)/22:5(7Z,10Z,13Z,16Z,19Z)); PA(20:3(5Z,8Z,14Z)-O(11S,12R)/22:6(4Z,7Z,10Z,13Z,16Z,19Z)); PA(20:3(5Z,8Z,14Z)-O(11S,12R)/24:0); PA(20:3(5Z,8Z,14Z)-O(11S,12R)/24:1(15Z)); PA(20:3(5Z,8Z,14Z)-O(11S,12R)/2:0); PA(20:3(5Z,8Z,14Z)-O(11S,12R)/8:0); PA(20:3(5Z,8Z,14Z)-O(11S,12R)/a-13:0); PA(20:3(5Z,8Z,14Z)-O(11S,12R)/a-15:0); PA(20:3(5Z,8Z,14Z)-O(11S,12R)/a-17:0); PA(20:3(5Z,8Z,14Z)-O(11S,12R)/a-21:0); PA(20:3(5Z,8Z,14Z)-O(11S,12R)/a-25:0); PA(20:3(5Z,8Z,14Z)-O(11S,12R)/i-12:0); PA(20:3(5Z,8Z,14Z)-O(11S,12R)/i-13:0); PA(20:3(5Z,8Z,14Z)-O(11S,12R)/i-14:0); PA(20:3(5Z,8Z,14Z)-O(11S,12R)/i-15:0); PA(20:3(5Z,8Z,14Z)-O(11S,12R)/i-16:0); PA(20:3(5Z,8Z,14Z)-O(11S,12R)/i-17:0); PA(20:3(5Z,8Z,14Z)-O(11S,12R)/i-18:0); PA(20:3(5Z,8Z,14Z)-O(11S,12R)/i-19:0); PA(20:3(5Z,8Z,14Z)-O(11S,12R)/i-20:0); PA(20:3(5Z,8Z,14Z)-O(11S,12R)/i-21:0); PA(20:3(5Z,8Z,14Z)-O(11S,12R)/i-22:0); PA(20:3(5Z,8Z,14Z)-O(11S,12R)/i-24:0); PA(20:3(5Z,8Z,14Z)-O(11S,12R)/P-16:0); PA(20:3(6,8,11)-OH(5)/10:0); PA(20:3(6,8,11)-OH(5)/12:0); PA(20:3(6,8,11)-OH(5)/13:0); PA(20:3(6,8,11)-OH(5)/14:0); PA(20:3(6,8,11)-OH(5)/14:1(9Z)); PA(20:3(6,8,11)-OH(5)/15:0); PA(20:3(6,8,11)-OH(5)/16:0); PA(20:3(6,8,11)-OH(5)/16:1(9Z)); PA(20:3(6,8,11)-OH(5)/17:0); PA(20:3(6,8,11)-OH(5)/18:0); PA(20:3(6,8,11)-OH(5)/18:1(11Z)); PA(20:3(6,8,11)-OH(5)/18:1(9Z)); PA(20:3(6,8,11)-OH(5)/18:2(9Z,11Z)); PA(20:3(6,8,11)-OH(5)/18:2(9Z,12Z)); PA(20:3(6,8,11)-OH(5)/18:3(6Z,9Z,12Z)); PA(20:3(6,8,11)-OH(5)/18:3(9Z,12Z,15Z)); PA(20:3(6,8,11)-OH(5)/18:4(6Z,9Z,12Z,15Z)); PA(20:3(6,8,11)-OH(5)/19:0); PA(20:3(6,8,11)-OH(5)/19:2(10Z,13Z)); PA(20:3(6,8,11)-OH(5)/20:0); PA(20:3(6,8,11)-OH(5)/20:1(11Z)); PA(20:3(6,8,11)-OH(5)/20:2(11Z,14Z)); PA(20:3(6,8,11)-OH(5)/20:3(5Z,8Z,11Z)); PA(20:3(6,8,11)-OH(5)/20:3(8Z,11Z,14Z)); PA(20:3(6,8,11)-OH(5)/20:4(5Z,8Z,11Z,14Z)); PA(20:3(6,8,11)-OH(5)/20:4(8Z,11Z,14Z,17Z)); PA(20:3(6,8,11)-OH(5)/20:5(5Z,8Z,11Z,14Z,17Z)); PA(20:3(6,8,11)-OH(5)/21:0); PA(20:3(6,8,11)-OH(5)/22:0); PA(20:3(6,8,11)-OH(5)/22:1(13Z)); PA(20:3(6,8,11)-OH(5)/22:2(13Z,16Z)); PA(20:3(6,8,11)-OH(5)/22:4(7Z,10Z,13Z,16Z)); PA(20:3(6,8,11)-OH(5)/22:5(4Z,7Z,10Z,13Z,16Z)); PA(20:3(6,8,11)-OH(5)/22:5(7Z,10Z,13Z,16Z,19Z)); PA(20:3(6,8,11)-OH(5)/22:6(4Z,7Z,10Z,13Z,16Z,19Z)); PA(20:3(6,8,11)-OH(5)/24:0); PA(20:3(6,8,11)-OH(5)/24:1(15Z)); PA(20:3(6,8,11)-OH(5)/2:0); PA(20:3(6,8,11)-OH(5)/8:0); PA(20:3(6,8,11)-OH(5)/a-13:0); PA(20:3(6,8,11)-OH(5)/a-15:0); PA(20:3(6,8,11)-OH(5)/a-17:0); PA(20:3(6,8,11)-OH(5)/a-21:0); PA(20:3(6,8,11)-OH(5)/a-25:0); PA(20:3(6,8,11)-OH(5)/i-12:0); PA(20:3(6,8,11)-OH(5)/i-13:0); PA(20:3(6,8,11)-OH(5)/i-14:0); PA(20:3(6,8,11)-OH(5)/i-15:0); PA(20:3(6,8,11)-OH(5)/i-16:0); PA(20:3(6,8,11)-OH(5)/i-17:0); PA(20:3(6,8,11)-OH(5)/i-18:0); PA(20:3(6,8,11)-OH(5)/i-19:0); PA(20:3(6,8,11)-OH(5)/i-20:0); PA(20:3(6,8,11)-OH(5)/i-21:0); PA(20:3(6,8,11)-OH(5)/i-22:0); PA(20:3(6,8,11)-OH(5)/i-24:0); PA(20:3(6,8,11)-OH(5)/P-16:0); PA(20:3(8Z,11Z,14Z)-2OH(5,6)/10:0); PA(20:3(8Z,11Z,14Z)-2OH(5,6)/12:0); PA(20:3(8Z,11Z,14Z)-2OH(5,6)/13:0); PA(20:3(8Z,11Z,14Z)-2OH(5,6)/14:0); PA(20:3(8Z,11Z,14Z)-2OH(5,6)/14:1(9Z)); PA(20:3(8Z,11Z,14Z)-2OH(5,6)/15:0); PA(20:3(8Z,11Z,14Z)-2OH(5,6)/16:0); PA(20:3(8Z,11Z,14Z)-2OH(5,6)/16:1(9Z)); PA(20:3(8Z,11Z,14Z)-2OH(5,6)/17:0); PA(20:3(8Z,11Z,14Z)-2OH(5,6)/18:0); PA(20:3(8Z,11Z,14Z)-2OH(5,6)/18:1(11Z)); PA(20:3(8Z,11Z,14Z)-2OH(5,6)/18:1(9Z)); PA(20:3(8Z,11Z,14Z)-2OH(5,6)/18:2(9Z,11Z)); PA(20:3(8Z,11Z,14Z)-2OH(5,6)/18:2(9Z,12Z)); PA(20:3(8Z,11Z,14Z)-2OH(5,6)/18:3(6Z,9Z,12Z)); PA(20:3(8Z,11Z,14Z)-2OH(5,6)/18:3(9Z,12Z,15Z)); PA(20:3(8Z,11Z,14Z)-2OH(5,6)/18:4(6Z,9Z,12Z,15Z)); PA(20:3(8Z,11Z,14Z)-2OH(5,6)/19:0); PA(20:3(8Z,11Z,14Z)-2OH(5,6)/19:2(10Z,13Z)); PA(20:3(8Z,11Z,14Z)-2OH(5,6)/20:0); PA(20:3(8Z,11Z,14Z)-2OH(5,6)/20:1(11Z)); PA(20:3(8Z,11Z,14Z)-2OH(5,6)/20:2(11Z,14Z)); PA(20:3(8Z,11Z,14Z)-2OH(5,6)/20:3(5Z,8Z,11Z)); PA(20:3(8Z,11Z,14Z)-2OH(5,6)/20:3(8Z,11Z,14Z)); PA(20:3(8Z,11Z,14Z)-2OH(5,6)/20:4(5Z,8Z,11Z,14Z)); PA(20:3(8Z,11Z,14Z)-2OH(5,6)/20:4(8Z,11Z,14Z,17Z)); PA(20:3(8Z,11Z,14Z)-2OH(5,6)/20:5(5Z,8Z,11Z,14Z,17Z)); PA(20:3(8Z,11Z,14Z)-2OH(5,6)/21:0); PA(20:3(8Z,11Z,14Z)-2OH(5,6)/22:0); PA(20:3(8Z,11Z,14Z)-2OH(5,6)/22:1(13Z)); PA(20:3(8Z,11Z,14Z)-2OH(5,6)/22:2(13Z,16Z)); PA(20:3(8Z,11Z,14Z)-2OH(5,6)/22:4(7Z,10Z,13Z,16Z)); PA(20:3(8Z,11Z,14Z)-2OH(5,6)/22:5(4Z,7Z,10Z,13Z,16Z)); PA(20:3(8Z,11Z,14Z)-2OH(5,6)/22:5(7Z,10Z,13Z,16Z,19Z)); PA(20:3(8Z,11Z,14Z)-2OH(5,6)/22:6(4Z,7Z,10Z,13Z,16Z,19Z)); PA(20:3(8Z,11Z,14Z)-2OH(5,6)/24:0); PA(20:3(8Z,11Z,14Z)-2OH(5,6)/24:1(15Z)); PA(20:3(8Z,11Z,14Z)-2OH(5,6)/2:0); PA(20:3(8Z,11Z,14Z)-2OH(5,6)/8:0); PA(20:3(8Z,11Z,14Z)-2OH(5,6)/a-13:0); PA(20:3(8Z,11Z,14Z)-2OH(5,6)/a-15:0); PA(20:3(8Z,11Z,14Z)-2OH(5,6)/a-17:0); PA(20:3(8Z,11Z,14Z)-2OH(5,6)/a-21:0); PA(20:3(8Z,11Z,14Z)-2OH(5,6)/a-25:0); PA(20:3(8Z,11Z,14Z)-2OH(5,6)/i-12:0); PA(20:3(8Z,11Z,14Z)-2OH(5,6)/i-13:0); PA(20:3(8Z,11Z,14Z)-2OH(5,6)/i-14:0); PA(20:3(8Z,11Z,14Z)-2OH(5,6)/i-15:0); PA(20:3(8Z,11Z,14Z)-2OH(5,6)/i-16:0); PA(20:3(8Z,11Z,14Z)-2OH(5,6)/i-17:0); PA(20:3(8Z,11Z,14Z)-2OH(5,6)/i-18:0); PA(20:3(8Z,11Z,14Z)-2OH(5,6)/i-19:0); PA(20:3(8Z,11Z,14Z)-2OH(5,6)/i-20:0); PA(20:3(8Z,11Z,14Z)-2OH(5,6)/i-21:0); PA(20:3(8Z,11Z,14Z)-2OH(5,6)/i-22:0); PA(20:3(8Z,11Z,14Z)-2OH(5,6)/i-24:0); PA(20:3(8Z,11Z,14Z)-2OH(5,6)/P-16:0); PA(20:3(8Z,11Z,14Z)-O(5,6)/10:0); PA(20:3(8Z,11Z,14Z)-O(5,6)/12:0); PA(20:3(8Z,11Z,14Z)-O(5,6)/13:0); PA(20:3(8Z,11Z,14Z)-O(5,6)/14:0); PA(20:3(8Z,11Z,14Z)-O(5,6)/14:1(9Z)); PA(20:3(8Z,11Z,14Z)-O(5,6)/15:0); PA(20:3(8Z,11Z,14Z)-O(5,6)/16:0); PA(20:3(8Z,11Z,14Z)-O(5,6)/16:1(9Z)); PA(20:3(8Z,11Z,14Z)-O(5,6)/17:0); PA(20:3(8Z,11Z,14Z)-O(5,6)/18:0); PA(20:3(8Z,11Z,14Z)-O(5,6)/18:1(11Z)); PA(20:3(8Z,11Z,14Z)-O(5,6)/18:1(9Z)); PA(20:3(8Z,11Z,14Z)-O(5,6)/18:2(9Z,11Z)); PA(20:3(8Z,11Z,14Z)-O(5,6)/18:2(9Z,12Z)); PA(20:3(8Z,11Z,14Z)-O(5,6)/18:3(6Z,9Z,12Z)); PA(20:3(8Z,11Z,14Z)-O(5,6)/18:3(9Z,12Z,15Z)); PA(20:3(8Z,11Z,14Z)-O(5,6)/18:4(6Z,9Z,12Z,15Z)); PA(20:3(8Z,11Z,14Z)-O(5,6)/19:0); PA(20:3(8Z,11Z,14Z)-O(5,6)/19:2(10Z,13Z)); PA(20:3(8Z,11Z,14Z)-O(5,6)/20:0); PA(20:3(8Z,11Z,14Z)-O(5,6)/20:1(11Z)); PA(20:3(8Z,11Z,14Z)-O(5,6)/20:2(11Z,14Z)); PA(20:3(8Z,11Z,14Z)-O(5,6)/20:3(5Z,8Z,11Z)); PA(20:3(8Z,11Z,14Z)-O(5,6)/20:3(8Z,11Z,14Z)); PA(20:3(8Z,11Z,14Z)-O(5,6)/20:4(5Z,8Z,11Z,14Z)); PA(20:3(8Z,11Z,14Z)-O(5,6)/20:4(8Z,11Z,14Z,17Z)); PA(20:3(8Z,11Z,14Z)-O(5,6)/20:5(5Z,8Z,11Z,14Z,17Z)); PA(20:3(8Z,11Z,14Z)-O(5,6)/21:0); PA(20:3(8Z,11Z,14Z)-O(5,6)/22:0); PA(20:3(8Z,11Z,14Z)-O(5,6)/22:1(13Z)); PA(20:3(8Z,11Z,14Z)-O(5,6)/22:2(13Z,16Z)); PA(20:3(8Z,11Z,14Z)-O(5,6)/22:4(7Z,10Z,13Z,16Z)); PA(20:3(8Z,11Z,14Z)-O(5,6)/22:5(4Z,7Z,10Z,13Z,16Z)); PA(20:3(8Z,11Z,14Z)-O(5,6)/22:5(7Z,10Z,13Z,16Z,19Z)); PA(20:3(8Z,11Z,14Z)-O(5,6)/22:6(4Z,7Z,10Z,13Z,16Z,19Z)); PA(20:3(8Z,11Z,14Z)-O(5,6)/24:0); PA(20:3(8Z,11Z,14Z)-O(5,6)/24:1(15Z)); PA(20:3(8Z,11Z,14Z)-O(5,6)/2:0); PA(20:3(8Z,11Z,14Z)-O(5,6)/8:0); PA(20:3(8Z,11Z,14Z)-O(5,6)/a-13:0); PA(20:3(8Z,11Z,14Z)-O(5,6)/a-15:0); PA(20:3(8Z,11Z,14Z)-O(5,6)/a-17:0); PA(20:3(8Z,11Z,14Z)-O(5,6)/a-21:0); PA(20:3(8Z,11Z,14Z)-O(5,6)/a-25:0); PA(20:3(8Z,11Z,14Z)-O(5,6)/i-12:0); PA(20:3(8Z,11Z,14Z)-O(5,6)/i-13:0); PA(20:3(8Z,11Z,14Z)-O(5,6)/i-14:0); PA(20:3(8Z,11Z,14Z)-O(5,6)/i-15:0); PA(20:3(8Z,11Z,14Z)-O(5,6)/i-16:0); PA(20:3(8Z,11Z,14Z)-O(5,6)/i-17:0); PA(20:3(8Z,11Z,14Z)-O(5,6)/i-18:0); PA(20:3(8Z,11Z,14Z)-O(5,6)/i-19:0); PA(20:3(8Z,11Z,14Z)-O(5,6)/i-20:0); PA(20:3(8Z,11Z,14Z)-O(5,6)/i-21:0); PA(20:3(8Z,11Z,14Z)-O(5,6)/i-22:0); PA(20:3(8Z,11Z,14Z)-O(5,6)/i-24:0); PA(20:3(8Z,11Z,14Z)-O(5,6)/P-16:0); PA(20:3(8Z,11Z,14Z)/14:0); PA(20:3(8Z,11Z,14Z)/14:1(9Z)); PA(20:3(8Z,11Z,14Z)/15:0); PA(20:3(8Z,11Z,14Z)/16:0); PA(20:3(8Z,11Z,14Z)/16:1(9Z)); PA(20:3(8Z,11Z,14Z)/18:0); PA(20:3(8Z,11Z,14Z)/18:1(11Z)); PA(20:3(8Z,11Z,14Z)/18:1(12Z)-2OH(9,10)); PA(20:3(8Z,11Z,14Z)/18:1(12Z)-O(9S,10R)); PA(20:3(8Z,11Z,14Z)/18:1(9Z)); PA(20:3(8Z,11Z,14Z)/18:1(9Z)-O(12,13)); PA(20:3(8Z,11Z,14Z)/18:2(10E,12Z)+=O(9)); PA(20:3(8Z,11Z,14Z)/18:2(9Z,11E)+=O(13)); PA(20:3(8Z,11Z,14Z)/18:2(9Z,12Z)); PA(20:3(8Z,11Z,14Z)/18:3(10,12,15)-OH(9)); PA(20:3(8Z,11Z,14Z)/18:3(6Z,9Z,12Z)); PA(20:3(8Z,11Z,14Z)/18:3(9,11,15)-OH(13)); PA(20:3(8Z,11Z,14Z)/18:3(9Z,12Z,15Z)); PA(20:3(8Z,11Z,14Z)/18:4(6Z,9Z,12Z,15Z)); PA(20:3(8Z,11Z,14Z)/20:0); PA(20:3(8Z,11Z,14Z)/20:1(11Z)); PA(20:3(8Z,11Z,14Z)/20:2(11Z,14Z)); PA(20:3(8Z,11Z,14Z)/20:3(5Z,11Z,14Z)-O(8,9)); PA(20:3(8Z,11Z,14Z)/20:3(5Z,8Z,11Z)); PA(20:3(8Z,11Z,14Z)/20:3(5Z,8Z,11Z)-O(14R,15S)); PA(20:3(8Z,11Z,14Z)/20:3(5Z,8Z,14Z)-O(11S,12R)); PA(20:3(8Z,11Z,14Z)/20:3(6,8,11)-OH(5)); PA(20:3(8Z,11Z,14Z)/20:3(8Z,11Z,14Z)); PA(20:3(8Z,11Z,14Z)/20:3(8Z,11Z,14Z)-2OH(5,6)); PA(20:3(8Z,11Z,14Z)/20:3(8Z,11Z,14Z)-O(5,6)); PA(20:3(8Z,11Z,14Z)/20:4(5E,8Z,12Z,14Z)-OH(11R)); PA(20:3(8Z,11Z,14Z)/20:4(5Z,7E,11Z,14Z)-OH(9)); PA(20:3(8Z,11Z,14Z)/20:4(5Z,8Z,10E,14Z)-OH(12S)); PA(20:3(8Z,11Z,14Z)/20:4(5Z,8Z,11Z,13E)+=O(15)); PA(20:3(8Z,11Z,14Z)/20:4(5Z,8Z,11Z,13E)-OH(15S)); PA(20:3(8Z,11Z,14Z)/20:4(5Z,8Z,11Z,14Z)); PA(20:3(8Z,11Z,14Z)/20:4(5Z,8Z,11Z,14Z)-OH(16R)); PA(20:3(8Z,11Z,14Z)/20:4(5Z,8Z,11Z,14Z)-OH(17)); PA(20:3(8Z,11Z,14Z)/20:4(5Z,8Z,11Z,14Z)-OH(18R)); PA(20:3(8Z,11Z,14Z)/20:4(5Z,8Z,11Z,14Z)-OH(19S)); PA(20:3(8Z,11Z,14Z)/20:4(5Z,8Z,11Z,14Z)-OH(20)); PA(20:3(8Z,11Z,14Z)/20:4(6E,8Z,11Z,13E)-2OH(5S,15S)); PA(20:3(8Z,11Z,14Z)/20:4(6E,8Z,11Z,14Z)+=O(5)); PA(20:3(8Z,11Z,14Z)/20:4(6E,8Z,11Z,14Z)-OH(5S)); PA(20:3(8Z,11Z,14Z)/20:4(6Z,8E,10E,14Z)-2OH(5S,12R)); PA(20:3(8Z,11Z,14Z)/20:4(7E,9E,11Z,13E)-3OH(5S,6R,15S)); PA(20:3(8Z,11Z,14Z)/20:4(8Z,11Z,14Z,17Z)); PA(20:3(8Z,11Z,14Z)/20:4(8Z,11Z,14Z,17Z)-2OH(5S,6R)); PA(20:3(8Z,11Z,14Z)/20:5(5Z,8Z,10E,14Z,17Z)-OH(12)); PA(20:3(8Z,11Z,14Z)/20:5(5Z,8Z,11Z,14Z,16E)-OH(18)); PA(20:3(8Z,11Z,14Z)/20:5(5Z,8Z,11Z,14Z,16E)-OH(18R)); PA(20:3(8Z,11Z,14Z)/20:5(5Z,8Z,11Z,14Z,17Z)); PA(20:3(8Z,11Z,14Z)/20:5(6E,8Z,11Z,14Z,17Z)-OH(5)); PA(20:3(8Z,11Z,14Z)/20:5(7Z,9Z,11E,13E,17Z)-3OH(5,6,15)); PA(20:3(8Z,11Z,14Z)/22:0); PA(20:3(8Z,11Z,14Z)/22:1(13Z)); PA(20:3(8Z,11Z,14Z)/22:2(13Z,16Z)); PA(20:3(8Z,11Z,14Z)/22:4(7Z,10Z,13Z,16Z)); PA(20:3(8Z,11Z,14Z)/22:5(4Z,7Z,10Z,13Z,16Z)); PA(20:3(8Z,11Z,14Z)/22:5(4Z,7Z,10Z,13Z,19Z)-O(16,17)); PA(20:3(8Z,11Z,14Z)/22:5(7Z,10Z,13Z,16Z,19Z)); PA(20:3(8Z,11Z,14Z)/22:6(4Z,7Z,10Z,12E,16Z,19Z)-OH(14)); PA(20:3(8Z,11Z,14Z)/22:6(4Z,7Z,10Z,13E,15E,19Z)-OH(17)); PA(20:3(8Z,11Z,14Z)/22:6(4Z,7Z,10Z,13Z,16Z,19Z)); PA(20:3(8Z,11Z,14Z)/22:6(4Z,7Z,11E,13Z,15E,19Z)-2OH(10S,17)); PA(20:3(8Z,11Z,14Z)/22:6(4Z,8Z,10Z,13Z,16Z,19Z)-OH(7)); PA(20:3(8Z,11Z,14Z)/22:6(5Z,7Z,10Z,13Z,16Z,19Z)-OH(4)); PA(20:3(8Z,11Z,14Z)/22:6(5Z,8E,10Z,13Z,15E,19Z)-2OH(7S, 17S)); PA(20:3(8Z,11Z,14Z)/24:0); PA(20:3(8Z,11Z,14Z)/24:1(15Z)); PA(20:3(8Z,11Z,14Z)/5-iso PGF2VI); PA(20:3(8Z,11Z,14Z)/6 keto-PGF1alpha); PA(20:3(8Z,11Z,14Z)/LTE4); PA(20:3(8Z,11Z,14Z)/PGD1); PA(20:3(8Z,11Z,14Z)/PGD2); PA(20:3(8Z,11Z,14Z)/PGE1); PA(20:3(8Z,11Z,14Z)/PGE2); PA(20:3(8Z,11Z,14Z)/PGF1alpha); PA(20:3(8Z,11Z,14Z)/PGF2alpha); PA(20:3(8Z,11Z,14Z)/PGJ2); PA(20:3(8Z,11Z,14Z)/TXB2); PA(20:4(5E,8Z,12Z,14Z)-OH(11R)/10:0); PA(20:4(5E,8Z,12Z,14Z)-OH(11R)/12:0); PA(20:4(5E,8Z,12Z,14Z)-OH(11R)/13:0); PA(20:4(5E,8Z,12Z,14Z)-OH(11R)/14:0); PA(20:4(5E,8Z,12Z,14Z)-OH(11R)/14:1(9Z)); PA(20:4(5E,8Z,12Z,14Z)-OH(11R)/15:0); PA(20:4(5E,8Z,12Z,14Z)-OH(11R)/16:0); PA(20:4(5E,8Z,12Z,14Z)-OH(11R)/16:1(9Z)); PA(20:4(5E,8Z,12Z,14Z)-OH(11R)/17:0); PA(20:4(5E,8Z,12Z,14Z)-OH(11R)/18:0); PA(20:4(5E,8Z,12Z,14Z)-OH(11R)/18:1(11Z)); PA(20:4(5E,8Z,12Z,14Z)-OH(11R)/18:1(9Z)); PA(20:4(5E,8Z,12Z,14Z)-OH(11R)/18:2(9Z,11Z)); PA(20:4(5E,8Z,12Z,14Z)-OH(11R)/18:2(9Z,12Z)); PA(20:4(5E,8Z,12Z,14Z)-OH(11R)/18:3(6Z,9Z,12Z)); PA(20:4(5E,8Z,12Z,14Z)-OH(11R)/18:3(9Z,12Z,15Z)); PA(20:4(5E,8Z,12Z,14Z)-OH(11R)/18:4(6Z,9Z,12Z,15Z)); PA(20:4(5E,8Z,12Z,14Z)-OH(11R)/19:0); PA(20:4(5E,8Z,12Z,14Z)-OH(11R)/19:2(10Z,13Z)); PA(20:4(5E,8Z,12Z,14Z)-OH(11R)/20:0); PA(20:4(5E,8Z,12Z,14Z)-OH(11R)/20:1(11Z)); PA(20:4(5E,8Z,12Z,14Z)-OH(11R)/20:2(11Z,14Z)); PA(20:4(5E,8Z,12Z,14Z)-OH(11R)/20:3(5Z,8Z,11Z)); PA(20:4(5E,8Z,12Z,14Z)-OH(11R)/20:3(8Z,11Z,14Z)); PA(20:4(5E,8Z,12Z,14Z)-OH(11R)/20:4(5Z,8Z,11Z,14Z)); PA(20:4(5E,8Z,12Z,14Z)-OH(11R)/20:4(8Z,11Z,14Z,17Z)); PA(20:4(5E,8Z,12Z,14Z)-OH(11R)/20:5(5Z,8Z,11Z,14Z,17Z)); PA(20:4(5E,8Z,12Z,14Z)-OH(11R)/21:0); PA(20:4(5E,8Z,12Z,14Z)-OH(11R)/22:0); PA(20:4(5E,8Z,12Z,14Z)-OH(11R)/22:1(13Z)); PA(20:4(5E,8Z,12Z,14Z)-OH(11R)/22:2(13Z,16Z)); PA(20:4(5E,8Z,12Z,14Z)-OH(11R)/22:4(7Z,10Z,13Z,16Z)); PA(20:4(5E,8Z,12Z,14Z)-OH(11R)/22:5(4Z,7Z,10Z,13Z,16Z)); PA(20:4(5E,8Z,12Z,14Z)-OH(11R)/22:5(7Z,10Z,13Z,16Z,19Z)); PA(20:4(5E,8Z,12Z,14Z)-OH(11R)/22:6(4Z,7Z,10Z,13Z,16Z,19Z)); PA(20:4(5E,8Z,12Z,14Z)-OH(11R)/24:0); PA(20:4(5E,8Z,12Z,14Z)-OH(11R)/24:1(15Z)); PA(20:4(5E,8Z,12Z,14Z)-OH(11R)/2:0); PA(20:4(5E,8Z,12Z,14Z)-OH(11R)/8:0); PA(20:4(5E,8Z,12Z,14Z)-OH(11R)/a-13:0); PA(20:4(5E,8Z,12Z,14Z)-OH(11R)/a-15:0); PA(20:4(5E,8Z,12Z,14Z)-OH(11R)/a-17:0); PA(20:4(5E,8Z,12Z,14Z)-OH(11R)/a-21:0); PA(20:4(5E,8Z,12Z,14Z)-OH(11R)/a-25:0); PA(20:4(5E,8Z,12Z,14Z)-OH(11R)/i-12:0); PA(20:4(5E,8Z,12Z,14Z)-OH(11R)/i-13:0); PA(20:4(5E,8Z,12Z,14Z)-OH(11R)/i-14:0); PA(20:4(5E,8Z,12Z,14Z)-OH(11R)/i-15:0); PA(20:4(5E,8Z,12Z,14Z)-OH(11R)/i-16:0); PA(20:4(5E,8Z,12Z,14Z)-OH(11R)/i-17:0); PA(20:4(5E,8Z,12Z,14Z)-OH(11R)/i-18:0); PA(20:4(5E,8Z,12Z,14Z)-OH(11R)/i-19:0); PA(20:4(5E,8Z,12Z,14Z)-OH(11R)/i-20:0); PA(20:4(5E,8Z,12Z,14Z)-OH(11R)/i-21:0); PA(20:4(5E,8Z,12Z,14Z)-OH(11R)/i-22:0); PA(20:4(5E,8Z,12Z,14Z)-OH(11R)/i-24:0); PA(20:4(5E,8Z,12Z,14Z)-OH(11R)/P-16:0); PA(20:4(5Z,7E,11Z,14Z)-OH(9)/10:0); PA(20:4(5Z,7E,11Z,14Z)-OH(9)/12:0); PA(20:4(5Z,7E,11Z,14Z)-OH(9)/13:0); PA(20:4(5Z,7E,11Z,14Z)-OH(9)/14:0); PA(20:4(5Z,7E,11Z,14Z)-OH(9)/14:1(9Z)); PA(20:4(5Z,7E,11Z,14Z)-OH(9)/15:0); PA(20:4(5Z,7E,11Z,14Z)-OH(9)/16:0); PA(20:4(5Z,7E,11Z,14Z)-OH(9)/16:1(9Z)); PA(20:4(5Z,7E,11Z,14Z)-OH(9)/17:0); PA(20:4(5Z,7E,11Z,14Z)-OH(9)/18:0); PA(20:4(5Z,7E,11Z,14Z)-OH(9)/18:1(11Z)); PA(20:4(5Z,7E,11Z,14Z)-OH(9)/18:1(9Z)); PA(20:4(5Z,7E,11Z,14Z)-OH(9)/18:2(9Z,11Z)); PA(20:4(5Z,7E,11Z,14Z)-OH(9)/18:2(9Z,12Z)); PA(20:4(5Z,7E,11Z,14Z)-OH(9)/18:3(6Z,9Z,12Z)); PA(20:4(5Z,7E,11Z,14Z)-OH(9)/18:3(9Z,12Z,15Z))